Citric acid cycle in Prevotella shahii JCM 12083
Subsystem of AGORA 1.03 Prevotella shahii JCM 12083, a genome-scale metabolic model of Prevotella shahii JCM 12083. It holds 13 reactions and 18 genes.

- FADH2 + Ubiquinone-8 <=> FAD + Ubiquinol-8 in the cytosol. succinate dehyrdogenase, encoded by g.242275.CDS.1976 and (g.242275.CDS.1163 or g.242275.CDS.1251).
- Fumarate + Menaquinol 8 => Menaquinone 8 + Succinate in the cytosol. fumarate reductase, encoded by (g.242275.CDS.1163 or g.242275.CDS.1251) or ((g.242275.CDS.1251 or g.242275.CDS.1163) and g.242275.CDS.1976).
- FAD + Succinate <=> FADH2 + Fumarate in the cytosol. succinate dehydrogenase (EC 1.3.5.1), encoded by (g.242275.CDS.1251 or g.242275.CDS.1163) and g.242275.CDS.1976 and unknown gene.
- 2-Demethylmenaquinol 8 + Fumarate => 2-Demethylmenaquinone 8 + Succinate in the cytosol. fumarate reductase (EC 1.3.99.1), encoded by (g.242275.CDS.1163 or g.242275.CDS.1251) or ((g.242275.CDS.1163 or g.242275.CDS.1251) and g.242275.CDS.1976).
- Ubiquinone-8 + Succinate => Fumarate + Ubiquinol-8 in the cytosol. succinate dehydrogenase (irreversible), encoded by (g.242275.CDS.1163 or g.242275.CDS.1251) or ((g.242275.CDS.1163 or g.242275.CDS.1251) and g.242275.CDS.1976).
- Fumarate + Ubiquinol-8 => Ubiquinone-8 + Succinate in the cytosol. fumarate reductase, no gene assigned.
- ATP + CoA + Succinate <=> ADP + phosphate + Succinyl-CoA in the cytosol. succinyl-CoA synthetase (ADP-forming) (EC 6.2.1.5), encoded by (g.242275.CDS.1856 or g.242275.CDS.1706) and g.242275.CDS.1967.
- CO2 + Reduced ferredoxin + Succinyl-CoA <=> 2-Oxoglutarate + CoA + Oxidized ferredoxin + H+ in the cytosol. 2-oxoglutarate synthase (rev), encoded by (g.242275.CDS.2930 or g.242275.CDS.629) or g.242275.CDS.871 or (g.242275.CDS.2920 or g.242275.CDS.257 or g.242275.CDS.2743) or g.242275.CDS.59.
- Fumarate + H2O <=> (S)-malate(2-) in the cytosol. Fumarase (EC 4.2.1.2), encoded by g.242275.CDS.278.
- (S)-malate(2-) + NAD+ <=> H+ + NADH + Oxaloacetate in the cytosol. Malate Dehydrogenase (EC 1.1.1.299, 1.1.1.37), encoded by g.242275.CDS.2250 or g.242275.CDS.2250.
- ITP(3-) + Oxaloacetate => CO2 + IDP(3-) + Phosphoenolpyruvate in the cytosol. ITP oxaloacetate carboxy lyase adding ITP phosphoenolpyruvate forming, irreversible, encoded by g.242275.CDS.272.
- ATP + Oxaloacetate <=> ADP + CO2 + Phosphoenolpyruvate in the cytosol. phosphoenolpyruvate carboxykinase, encoded by g.242275.CDS.3055.
- (S)-malate(2-) + NAD+ => CO2 + NADH + pyruvate in the cytosol. malic enzyme (NAD) (EC 1.1.1.38, 1.1.1.39), encoded by g.242275.CDS.2718.

Genes: g.242275.CDS.1163, g.242275.CDS.1251, g.242275.CDS.1976, g.242275.CDS.278, g.242275.CDS.2250, g.242275.CDS.2718, g.242275.CDS.272, g.242275.CDS.2930, g.242275.CDS.629, g.242275.CDS.871, g.242275.CDS.2920, g.242275.CDS.257, g.242275.CDS.2743, g.242275.CDS.59, g.242275.CDS.3055, g.242275.CDS.1856, g.242275.CDS.1706, g.242275.CDS.1967